A KEGG organism pathway
Organism: Methanobacterium formicicum DSM1535 (Prokaryotes > Archaea > Methanobacteriota > Methanobacterium)
Projected from a reference pathway through KEGG orthologs, so not all of it need apply to this organism.
Only part of this genome's gene assignments is listed here.

[Genes]
* maeA (DSM1535_1291): NAD-dependent malic enzyme [K00027; EC 1.1.1.38]
* DSM1535_2143: putative protein MTH_793 [K00626; EC 2.3.1.9]
* DSM1535_2201: UDP-N-acetylglucosamine 2-epimerase [K01791; EC 5.1.3.14]
* glnA1 (DSM1535_1532): Glutamine synthetase [K01915; EC 6.3.1.2]
* DSM1535_2121: glutamate-ammonia ligase [K01915; EC 6.3.1.2]
* glnA3 (DSM1535_2342): Glutamine synthetase [K01915; EC 6.3.1.2]
* wecC (DSM1535_2200): UDP-N-acetyl-D-mannosamine dehydrogenase [K02472; EC 1.1.1.336]
* DSM1535_2115: triphosphoribosyl-dephospho-CoA protein [K05966; EC 2.4.2.52]
* DSM1535_0765: type ii secretion system protein E [K07332]
* DSM1535_1692: putative PAS/PAC sensor protein [K07675; EC 2.7.13.3]
* DSM1535_1694: hypothetical protein [K11354; EC 2.7.13.3]
* DSM1535_1709: hypothetical protein [K13533; EC 2.7.13.3]

Name of this pathway: Two-component system - Methanobacterium formicicum DSM1535
KEGG pathway mfi02020
Class: Environmental Information Processing > Signal transduction
